AGORA2 Enterococcus faecalis TX1322: Tyrosine metabolism
Organism: Enterococcus faecalis TX1322
5 reactions and 7 genes.

reaction | equation | compartment | EC | gene rule | PMID
3HLYTCL: 3-Hydroxy-L-Tyrosine Carboxy-Lyase | L-dopa + H+ → CO2 + Dopamine | cytosol | 4.1.1.28 | 525278.3.1474.peg | -
PPND: prephenate dehydrogenase | NAD+ + Prephenate → 3-(4-hydroxyphenyl)pyruvate + CO2 + NADH | cytosol | 1.3.1.12 | 525278.3.534_15.peg | -
TYRTA: Tyrosine Transaminase | 2-Oxoglutarate + L-tyrosine ⇌ 3-(4-hydroxyphenyl)pyruvate + L-glutamate | cytosol | 2.6.1.1, 2.6.1.5, 2.6.1.57, 2.6.1.9 | 525278.3.1317_21.peg or 525278.3.1738_21.peg or 525278.3.2252_16_21.peg or 525278.3.2252_16_21.peg or 525278.3.2572_21.peg | -
PPND2: PrephenateNADP+ oxidoreductase(decarboxylating) | NADP+ + Prephenate → 3-(4-hydroxyphenyl)pyruvate + CO2 + NADPH | cytosol | 1.3.1.13 | 525278.3.peg.534 | -
TYRCBOX: L-Tyrosine Carboxy-Lyase | H+ + L-tyrosine → CO2 + Tyramine | cytosol | 4.1.1.25, 4.1.1.28 | 525278.3.1474.peg | -

Genes: 525278.3.1474.peg, 525278.3.534_15.peg, 525278.3.peg.534, 525278.3.1317_21.peg, 525278.3.1738_21.peg, 525278.3.2252_16_21.peg, 525278.3.2572_21.peg